cellulose synthesis in Arabidopsis thaliana
Subsystem of Arnold2014_fum2_Cold_Loopless_tpt1 (HAHerrmann/FluxSamplingCol0Fum2), a genome-scale metabolic model of Arabidopsis thaliana. It holds 3 reactions and 10 genes.

1. cellulose synthase, EC 2.4.1.12
   UDP-Glucose + H2O, water -> Uridine diphosphate + Cellulose, 1 repeat units  (cytosol)
   Genes: CESA1 [AT4G32410] or CESA2 [AT4G39350] or CEV1 [AT5G05170] or CESA4 [AT5G44030] or CESA5 [AT5G09870] or CESA6 [AT5G64740] or IRX3 [AT5G17420] or IRX1 [AT4G18780] or CESA9 [AT2G21770] or CESA10 [AT2G25540] Closed in the default model.

2. cellulose synthase, EC 2.4.1.12
   UDP-Glucose + Cellulose, 1 repeat units -> Cellulose, 2 repeat units + Uridine diphosphate  (cytosol)
   Genes: CESA1 [AT4G32410] or CESA2 [AT4G39350] or CEV1 [AT5G05170] or CESA4 [AT5G44030] or CESA5 [AT5G09870] or CESA6 [AT5G64740] or IRX3 [AT5G17420] or IRX1 [AT4G18780] or CESA9 [AT2G21770] or CESA10 [AT2G25540] Closed in the default model.

3. cellulose synthase, EC 2.4.1.12
   Cellulose, 2 repeat units + UDP-Glucose -> Cellulose, 3 repeat units + Uridine diphosphate  (cytosol)
   Genes: CESA1 [AT4G32410] or CESA2 [AT4G39350] or CEV1 [AT5G05170] or CESA4 [AT5G44030] or CESA5 [AT5G09870] or CESA6 [AT5G64740] or IRX3 [AT5G17420] or IRX1 [AT4G18780] or CESA9 [AT2G21770] or CESA10 [AT2G25540] Closed in the default model.

Genes: CESA1, CESA2, CEV1, CESA4, CESA5, CESA6, IRX3, IRX1, CESA9, CESA10